lipid A-core biosynthesis (E. coli K-12) in an organism or community that the file does not name
Subsystem of metaCycRxns (SysBioChalmers/RAVEN), a genome-scale metabolic model of an organism or community that the file does not name. It holds 11 reactions.

reaction | equation | compartment | EC | gene rule | PMID
heptosyltransferase I (LPS core synthesis) | ADP-L-glycero-D-manno-heptose + kdo2-lipid a -> ADP + heptosyl-kdo2-lipidA + H+ | several | - | - | -
heptosyltransferase II (LPS core synthesis) | ADP-L-glycero-D-manno-heptose + heptosyl-kdo2-lipidA -> ADP + heptosyl-heptosyl-kdo2-lipidA + H+ | several | - | - | -
RXN0-5120 | UDP-glucose + heptosyl-heptosyl-kdo2-lipidA -> Rc LPS + H+ + UDP | several | - | - | -
RXN0-5121 | ATP + Rc LPS -> ADP + glucosyl-(heptosyl)2-Kdo2-lipid A-phosphate + H+ | several | - | - | -
RXN0-5122 | ADP-L-glycero-D-manno-heptose + glucosyl-(heptosyl)2-Kdo2-lipid A-phosphate -> ADP + glucosyl-(heptosyl)3-Kdo2-lipid A-phosphate + H+ | several | - | - | -
RXN0-5123 | ATP + glucosyl-(heptosyl)3-Kdo2-lipid A-phosphate -> ADP + glucosyl-(heptosyl)3-Kdo2-lipid A-bisphosphate + H+ | several | - | - | -
RXN0-5124 | UDP-D-galactopyranose + glucosyl-(heptosyl)3-Kdo2-lipid A-bisphosphate -> galactosyl-(1->6)-glucosyl-(1->3)-(heptosyl)3-Kdo2-lipid A-bisphosphate (E. coli) + H+ + UDP | several | 2.4.1.44 | - | -
RXN0-5125 | UDP-glucose + galactosyl-(1->6)-glucosyl-(1->3)-(heptosyl)3-Kdo2-lipid A-bisphosphate (E. coli) -> Rb2 LPS + H+ + UDP | several | 2.4.1.73 | - | -
RXN0-5126 | UDP-glucose + Rb2 LPS -> Rb1 LPS + H+ + UDP | several | 2.4.1.58 | - | -
RXN0-5127 | ADP-L-glycero-D-manno-heptose + Rb1 LPS -> ADP + core oligosaccharide-lipid A (E. coli K-12 core type) + H+ | several | - | - | -
RXN-19737 | core oligosaccharide-lipid A (E. coli K-12 core type) + UDP-N-acetylglucosamine -> core oligosaccharide-lipid A (E. coli K-12 core type with D-GlcNAc) + H+ + UDP | several | 2.4.1.56 | - | -